Lysine biosynthesis in Staphylococcus aureus (strain ED98)
Subsystem of Path2Models BMID000000140730, a genome-scale metabolic model of Staphylococcus aureus (strain ED98). It holds 14 reactions and 15 genes.
The model assigns no subsystems; reactions are grouped by the KEGG pathway of their KEGG reaction, so a group may be only a fragment of its pathway. Arrows are two-way because the pipeline did not curate directions.

1. ATP:L-aspartate 4-phosphotransferase, EC 2.7.2.4
   ATP + L-aspartate(1-) ⇌ 4-phosphonato-L-aspartic acid(2-) + ADP  (intracellular)
   Genes: SAAV_1306 or SAAV_1376
   KEGG R00480

2. L-Aspartate-4-semialdehyde:NADP+ oxidoreductase (phosphorylating), EC 1.2.1.11
   H(+) + 4-phosphonato-L-aspartic acid(2-) + NADPH ⇌ L-aspartate 4-semialdehyde + NADP(+) + phosphate  (intracellular)
   Genes: SAAV_1377
   KEGG R02291

3. L-Homoserine:NAD+ oxidoreductase, EC 1.1.1.3
   H(+) + NADH(2-) + L-aspartate 4-semialdehyde ⇌ L-homoserine zwitterion + NAD(+)  (intracellular)
   Genes: SAAV_1308
   KEGG R01773

4. L-homoserine:NADP+ oxidoreductase, EC 1.1.1.3
   H(+) + L-aspartate 4-semialdehyde + NADPH ⇌ L-homoserine zwitterion + NADP(+)  (intracellular)
   Genes: SAAV_1308
   KEGG R01775

5. 2,3,4,5-Tetrahydrodipicolinate:NADP+ oxidoreductase, EC 1.3.1.26
   H(+) + NADPH + (S)-2,3-dihydrodipicolinate ⇌ (S)-2,3,4,5-tetrahydrodipicolinate(2-) + NADP(+)  (intracellular)
   Genes: SAAV_1379
   KEGG R04199

6. LysW-gamma-L-alpha-aminoadipate 6-semialdehyde:NADP+ 6-oxidoreductase (phosphorylating), EC 1.2.1.-
   H(+) + LysW-gamma-L-alpha-aminoadipyl 6-phosphate + NADPH ⇌ 2 H(+) + LysW-gamma-L-alpha-aminoadipate 6-semialdehyde + NADP(+) + phosphate  (intracellular)
   Genes: SAAV_1022
   KEGG R09777

7. 2,3,4,5-Tetrahydrodipicolinate:NAD+ oxidoreductase, EC 1.3.1.26
   H(+) + NADH(2-) + (S)-2,3-dihydrodipicolinate ⇌ (S)-2,3,4,5-tetrahydrodipicolinate(2-) + NAD(+)  (intracellular)
   Genes: SAAV_1379
   KEGG R04198

8. Acetyl-CoA:L-2,3,4,5-tetrahydrodipicolinate N2-acetyltransferase, EC 2.3.1.89
   H2O + acetyl-CoA(4-) + (S)-2,3,4,5-tetrahydrodipicolinate(2-) ⇌ CoA + (S)-2-acetamido-6-oxopimelate(2-)  (intracellular)
   Genes: SAAV_1380
   KEGG R04364

9. R04467, EC 2.6.1.-
   (S)-2-acetamido-6-oxopimelate(2-) + L-glutamate ⇌ N-acetyl-LL-2,6-diaminopimelate(1-) + 2-oxoglutarate  (intracellular)
   Genes: SAAV_1014
   KEGG R04467

10. L-aspartate-4-semialdehyde hydro-lyase [adding pyruvate and cyclizing; (2S,4S)-4-hydroxy-2,3,4,5-tetrahydrodipicolinate-forming], EC 4.3.3.-, 4.3.3.7
   pyruvate + L-aspartate 4-semialdehyde ⇌ H(+) + H2O + (4S)-4-hydroxy-2,3,4,5-tetrahydro-(2S)-dipicolinate  (intracellular)
   Genes: SAAV_1378
   KEGG R10147

11. UDP-N-acetylmuramoyl-L-alanyl-D-glutamyl-meso-2,6-diaminoheptanedioate:D-alanyl-D-alanine ligase(ADP-forming), EC 6.3.2.10, 6.3.2.15
   H(+) + UDP-N-acetylmuramoyl-L-alanyl-D-glutamyl-6-carboxy-L-lysyl-D-alanyl-D-alanine + ADP + phosphate ⇌ UDP-N-acetylmuramoyl-L-alanyl-D-gamma-glutamyl-meso-2,6-diaminoheptanedioate(4-) + ATP + D-alanyl-D-alanine  (intracellular)
   Genes: SAAV_2136
   KEGG R04617

12. N-Succinyl-LL-2,6-diaminoheptanedioate amidohydrolase, EC 3.5.1.18
   succinate(2-) + (2S,6S)-2,6-diaminopimelic acid dizwitterion ⇌ N-(3-carboxylatopropionyl)-LL-2,6-diaminopimelate(2-) + H2O  (intracellular)
   Genes: SAAV_1761 or SAAV_2074
   KEGG R02734

13. meso-2,6-diaminoheptanedioate carboxy-lyase (L-lysine-forming), EC 4.1.1.20
   H(+) + meso-2,6-diaminopimelic acid dizwitterion ⇌ CO(2) + L-lysinium(1+)  (intracellular)
   Genes: SAAV_0091 or SAAV_1383
   KEGG R00451

14. 2-Hydroxybutane-1,2,4-tricarboxylate hydro-lyase, EC 4.2.1.114, 4.2.1.36, 4.2.1.79
   H2O + but-1-ene-1,2,4-tricarboxylate ⇌ (2R)-homocitrate  (intracellular)
   Genes: SAAV_1331
   KEGG R03444

Genes: SAAV_1306, SAAV_1376, SAAV_1377, SAAV_1308, SAAV_2136, SAAV_1378, SAAV_1379, SAAV_1380, SAAV_1014, SAAV_1761, SAAV_2074, SAAV_0091, SAAV_1383, SAAV_1331, SAAV_1022